One subsystem of SRR9205990.asm1 (Gibbons-Lab/2021_microbiome_course_data), a genome-scale metabolic model of an organism or community that the file does not name: 23 reactions and 10 genes.
The model file names no subsystems; reactions are grouped by the subsystem or pathway that their identifiers have in BiGG, VMH, KEGG or MetaCyc, so a group may be only a fragment of its pathway.

1. L-alanyl-gamma-L-glutamate peptidase, EC 3.4.13.18
   L-alanine-L-glutamate + H2O => L-Alanine + L-Glutamate  (cytosol)
   Genes: k141_39_48
   Rhea 29335, 29336; MetaNetX MNXR101011

2. Murein D,D-endopeptidase (murein3px4p) (periplasm)
   H2O + Two disacharide linked murein units, tripeptide crosslinked tetrapeptide (A2pm->D-ala) (middle of chain) => Two linked disacharide tetrapeptide and tripeptide murein units (uncrosslinked, middle of chain)  (periplasm)
   Genes: k141_49_63
   MetaNetX MNXR101435

3. Murein lytic transglycosylase (murein4p3p) (periplasm)
   Two linked disacharide tetrapeptide and tripeptide murein units (uncrosslinked, middle of chain) => N-Acetyl-D-glucosamine(anhydrous)N-Acetylmuramyl-tripeptide + N-Acetyl-D-glucosamine(anhydrous)N-Acetylmuramyl-tetrapeptide  (periplasm)
   Genes: k141_51_177
   MetaNetX MNXR143246

4. N-Acetyl-D-glucosamine(anhydrous)N-Acetylmuramyl-tripeptide amidase (periplasm)
   N-Acetyl-D-glucosamine(anhydrous)N-Acetylmuramyl-tripeptide + H2O => L-alanine-D-glutamate-meso-2,6-diaminoheptanedioate + N-Acetyl-D-glucosamine(anhydrous)N-Acetylmuramic acid  (periplasm)
   Genes: k141_78_37
   MetaNetX MNXR95543

5. Tripeptide (LalaDgluMdap) transport via ABC system (periplasm)
   L-alanine-D-glutamate-meso-2,6-diaminoheptanedioate [periplasm] + ATP [cytosol] + H2O [cytosol] => L-alanine-D-glutamate-meso-2,6-diaminoheptanedioate [cytosol] + ADP [cytosol] + H+ [cytosol] + Phosphate [cytosol]
   MetaNetX MNXR94970

6. UDP-N-acetylmuramate:L-alanyl-gamma-D-glutamyl-meso-diaminopimelate ligase
   L-alanine-D-glutamate-meso-2,6-diaminoheptanedioate + ATP + UDP-N-acetylmuramate => ADP + H+ + Phosphate + UDP-N-acetylmuramoyl-L-alanyl-D-gamma-glutamyl-meso-2,6-diaminopimelate  (cytosol)
   Genes: k141_58_42
   MetaNetX MNXR143440

7. N-Acetyl-D-glucosamine(anhydrous)N-Acetylmuramyl-tetrapeptide amidase (periplasm)
   N-Acetyl-D-glucosamine(anhydrous)N-Acetylmuramyl-tetrapeptide + H2O => L-alanine-D-glutamate-meso-2,6-diaminoheptanedioate-D-alanine + N-Acetyl-D-glucosamine(anhydrous)N-Acetylmuramic acid  (periplasm)
   Genes: k141_78_37
   MetaNetX MNXR95546

8. Tetrapeptide (LalaDgluMdapDala) transport via ABC system (periplasm)
   L-alanine-D-glutamate-meso-2,6-diaminoheptanedioate-D-alanine [periplasm] + ATP [cytosol] + H2O [cytosol] => L-alanine-D-glutamate-meso-2,6-diaminoheptanedioate-D-alanine [cytosol] + ADP [cytosol] + H+ [cytosol] + Phosphate [cytosol]
   MetaNetX MNXR95050

9. Tetrapeptide L,D-carboxypeptidase
   L-alanine-D-glutamate-meso-2,6-diaminoheptanedioate-D-alanine + H2O => L-alanine-D-glutamate-meso-2,6-diaminoheptanedioate + D-Alanine  (cytosol)
   Genes: k141_59_112
   MetaNetX MNXR95049

10. UDP-N-acetylmuramate:L-alanyl-gamma-D-glutamyl-meso-diaminopimelate-D-alanine ligase
   L-alanine-D-glutamate-meso-2,6-diaminoheptanedioate-D-alanine + ATP + UDP-N-acetylmuramate => ADP + H+ + Phosphate + UDP-N-acetylmuramoyl-L-alanyl-D-gamma-glutamyl-meso-2,6-diaminopimelate-D-alanine  (cytosol)
   Genes: k141_58_42
   MetaNetX MNXR143441

11. UDP-N-acetylmuramoyl-L-alanyl-D-gamma-glutamyl-meso-2,6-diaminopimelate-D-alanine L,D-carboxypeptidase
   H2O + UDP-N-acetylmuramoyl-L-alanyl-D-gamma-glutamyl-meso-2,6-diaminopimelate-D-alanine => D-Alanine + UDP-N-acetylmuramoyl-L-alanyl-D-gamma-glutamyl-meso-2,6-diaminopimelate  (cytosol)
   Genes: k141_59_112
   MetaNetX MNXR105116

12. GlcNAc-anhMurNAc tetrapeptide transport in via proton symport (periplasm)
   N-Acetyl-D-glucosamine(anhydrous)N-Acetylmuramyl-tetrapeptide [periplasm] + H+ [periplasm] => N-Acetyl-D-glucosamine(anhydrous)N-Acetylmuramyl-tetrapeptide [cytosol] + H+ [cytosol]
   MetaNetX MNXR95549

13. N-Acetyl-D-glucosamine(anhydrous)N-Acetylmuramyl-tetrapeptide beta -1,4-N-acetylglucosaminidase
   N-Acetyl-D-glucosamine(anhydrous)N-Acetylmuramyl-tetrapeptide + H2O => N-Acetyl-D-glucosamine + 1,6-anhydrous-N-Acetylmuramyl-tetrapeptide  (cytosol)
   Genes: k141_18_24
   MetaNetX MNXR95548

14. N-acetylglucosamine kinase, EC 2.7.1.59
   N-Acetyl-D-glucosamine + ATP => N-Acetyl-D-glucosamine 6-phosphate + ADP + H+  (cytosol)
   Rhea 17417, 17418; KEGG R01201; MetaNetX MNXR95249

15. Anhydrous-N-Acetylmuramyl-tetrapeptide L,D-carboxypeptidase
   1,6-anhydrous-N-Acetylmuramyl-tetrapeptide + H2O => D-Alanine + 1,6-anhydrous-N-Acetylmuramyl-tripeptide  (cytosol)
   Genes: k141_59_112
   MetaNetX MNXR95794

16. Anhydrous-N-Acetylmuramyl-tripeptide amidase
   1,6-anhydrous-N-Acetylmuramyl-tripeptide + H2O => L-alanine-D-glutamate-meso-2,6-diaminoheptanedioate + 1,6-anhydrous-N-Acetylmuramate  (cytosol)
   MetaNetX MNXR95792

17. 1,6-anhydrous-N-Acetylmuramate kinase
   1,6-anhydrous-N-Acetylmuramate + ATP + H2O => N-acetylmuramate 6-phosphate + ADP + H+  (cytosol)
   MetaNetX MNXR95840

18. Murein D,D-endopeptidase (murein4px4px4p) (periplasm)
   H2O + Three disacharide linked murein units (tetrapeptide crosslinked tetrapeptide (A2pm->D-ala) & tetrapeptide corsslinked tetrapeptide (A2pm->D-ala)) (middle of chain) => Three disacharide linked murein units (tetrapeptide crosslinked tetrapeptide (A2pm->D-ala), one uncrosslinked tetrapaptide) (middle of chain)  (periplasm)
   Genes: k141_49_63
   MetaNetX MNXR143211

19. Murein lytic transglycosylase (murein4px4p4p) (periplasm)
   Three disacharide linked murein units (tetrapeptide crosslinked tetrapeptide (A2pm->D-ala), one uncrosslinked tetrapaptide) (middle of chain) => N-Acetyl-D-glucosamine(anhydrous)N-Acetylmuramyl-tetrapeptide + Two disacharide linked murein units, tetrapeptide corsslinked tetrapeptide (A2pm->D-ala) (middle of chain)  (periplasm)
   Genes: k141_51_177
   MetaNetX MNXR143248

20. Murein D,D-endopeptidase (murein4px4p) (periplasm)
   H2O + Two disacharide linked murein units, tetrapeptide corsslinked tetrapeptide (A2pm->D-ala) (middle of chain) => Two linked disacharide tetrapeptide murein units (uncrosslinked, middle of chain)  (periplasm)
   Genes: k141_49_63
   MetaNetX MNXR143210

21. Murein lytic transglycosylase (murein4p4p) (periplasm)
   Two linked disacharide tetrapeptide murein units (uncrosslinked, middle of chain) => 2 N-Acetyl-D-glucosamine(anhydrous)N-Acetylmuramyl-tetrapeptide  (periplasm)
   Genes: k141_51_177
   MetaNetX MNXR143245

22. Murein L,D-endopeptidase (murein3px3p) (periplasm)
   H2O + Two disacharide linked murein units, tripeptide crosslinked tripeptide (A2pm->A2pm) (middle of chain) => Two linked disacharide tripeptide murein units (uncrosslinked, middle of chain)  (periplasm)
   Genes: k141_33_47 or k141_38_75 or k141_68_166
   MetaNetX MNXR143242

23. Murein lytic transglycosylase (murein3p3p) (periplasm)
   Two linked disacharide tripeptide murein units (uncrosslinked, middle of chain) => 2 N-Acetyl-D-glucosamine(anhydrous)N-Acetylmuramyl-tripeptide  (periplasm)
   Genes: k141_51_177
   MetaNetX MNXR143247

Subsystem: Murein Recycling